1,4-dichlorobenzene degradation in an organism or community that the file does not name
Subsystem of C_scindens_ATCC35704 (cumbof/muODE), a genome-scale metabolic model of an organism or community that the file does not name. It holds 3 reactions and 1 gene.

1. 3-oxoadipate:NAD+ oxidoreductase, EC 1.3.1.32
   H+ + NADH + Maleylacetate -> NAD + 3-Oxoadipate  (cytosol)
   Genes: CP036170_1_2215

2. 3-oxoadipate:NADP+ oxidoreductase, EC 1.3.1.32
   H+ + NADPH + Maleylacetate -> NADP + 3-Oxoadipate  (cytosol)
   Genes: CP036170_1_2215

3. maleylacetate reductase, EC 1.3.1.32
   H+ + NADH + 5-Methylmaleylacetate -> NAD + 2-Methyl-3-oxoadipate  (cytosol)
   Genes: CP036170_1_2215